One subsystem of 76859.52 (emmamglass/PATHGENN), a genome-scale metabolic model of Fusobacterium animalis: 6 reactions and 10 genes.
The model file names no subsystems; reactions are grouped by the subsystem or pathway that their identifiers have in BiGG, VMH, KEGG or MetaCyc, so a group may be only a fragment of its pathway.
Gene identifiers with a prefix, such as myl:C3E77_01360, appear to be sequence matches in KEGG and can belong to other species.

1. Hexokinase, EC 2.7.1.1, 2.7.1.2
   ATP + D-Glucose <-> ADP + H+ + D-glucose-6-phosphate  (cytosol)
   Genes: myl:C3E77_01360 or bpw:WESB_1395 or fus:HMPREF0409_00426 or jal:BZG29_12375

2. myo-Inositol:NAD+ 2-oxidoreductase, EC 1.1.1.18
   L-Inositol + NAD <-> 2-Inosose + NADH + H+  (cytosol)
   Genes: psyh:D0S48_10475

3. Dttp:Alpha-D-Glucose-1-Phosphate Thymidylyltransferase, EC 2.7.7.24
   TTP + Glucose-1-phosphate <-> PPi + dTDPglucose  (cytosol)
   Genes: fhw:RN87_00890

4. Dtdp-Glucose 4,6-Dehydratase, EC 4.2.1.46
   dTDPglucose -> dTDP-4-oxo-6-deoxy-D-glucose + H2O  (cytosol)
   Genes: fne:FSDG_01889 or fus:HMPREF0409_01004

5. dTDP-4-dehydro-6-deoxy-D-glucose 3,5-epimerase, EC 5.1.3.13
   dTDP-4-oxo-6-deoxy-D-glucose <-> dTDP-4-oxo-L-rhamnose  (cytosol)
   Genes: fne:FSDG_01864

6. Dtdp-4-Dehydrorhamnose Reductase, EC 1.1.1.133
   dTDP-4-oxo-L-rhamnose + NADPH + H+ <-> dTDP-rhamnose + NADP  (cytosol)
   Genes: fne:FSDG_01865

Subsystem: Streptomycin biosynthesis